Lactobacillus plantarum strain DietG20.1.2 (Tjmoutinho/Lactobacillus): Pyrimidine metabolism
Organism: Lactiplantibacillus plantarum
42 reactions and 43 genes.
The model file names no subsystems; reactions are grouped by the subsystem or pathway that their identifiers have in BiGG, VMH, KEGG or MetaCyc, so a group may be only a fragment of its pathway.

1. ATP:CMP phosphotransferase, EC 2.7.4.14, 2.7.4.25
   ATP + CMP + H+ <-> ADP + CDP  (cytosol)
   Genes: 1590_._612_._peg_._176 or 1590_._612_._peg_._177

2. 2'-Deoxycytidine diphosphate:oxidized-thioredoxin 2'-oxidoreductase, EC 1.17.4.1
   CDP + trdrd -> H2O + dCDP + trdox  (cytosol)
   Genes: 1590_._612_._peg_._2218 and 1590_._612_._peg_._2219 and 1590_._612_._peg_._2958

3. ATP:dCDP phosphotransferase, EC 2.7.4.6
   ATP + dCDP <-> ADP + dCTP  (cytosol)
   Genes: 1590_._612_._peg_._1458

4. ATP:dCMP phosphotransferase, EC 2.7.4.14, 2.7.4.25
   ATP + H+ + dCMP <-> ADP + dCDP  (cytosol)
   Genes: 1590_._612_._peg_._176 or 1590_._612_._peg_._177

5. NADPH:oxidized-thioredoxin oxidoreductase, EC 1.6.4.5, 1.8.1.9
   NADPH + H+ + trdox <-> NADP + trdrd  (cytosol)
   Genes: 1590_._612_._peg_._1871 or 1590_._612_._peg_._2145

6. 2'-Deoxyuridine 5'-triphosphate:oxydized-thioredoxin 2'-oxidoreductase, EC 1.17.4.2
   CTP + trdrd -> H2O + dCTP + trdox  (cytosol)
   Genes: 1590_._612_._peg_._3221

7. 2'-Deoxyuridine 5'-triphosphate:oxydized-thioredoxin 2'-oxidoreductase, EC 1.17.4.2
   UTP + trdrd -> H2O + dUTP + trdox  (cytosol)
   Genes: 1590_._612_._peg_._3221

8. ATP:dUDP phosphotransferase, EC 2.7.4.6
   ATP + dUDP <-> ADP + dUTP  (cytosol)
   Genes: 1590_._612_._peg_._1458

9. dUTP nucleotidohydrolase, EC 3.6.1.19, 3.6.1.23
   H2O + dUTP -> PPi + 2 H+ + dUMP  (cytosol)
   Genes: 1590_._612_._peg_._2245 or 1590_._612_._peg_._2410

10. ATP:deoxyuridine 5'-phosphotransferase, EC 2.7.1.21
   ATP + Deoxyuridine <-> ADP + H+ + dUMP  (cytosol)
   Genes: 1590_._612_._peg_._881

11. ATP:dUMP phosphotransferase, EC 2.7.4.4, 2.7.4.9
   ATP + H+ + dUMP <-> ADP + dUDP  (cytosol)
   Genes: 1590_._612_._peg_._424

12. 5,10-Methylenetetrahydrofolate:dUMP C-methyltransferase, EC 2.1.1.45
   5-10-Methylenetetrahydrofolate + dUMP -> dTMP + Dihydrofolate  (cytosol)
   Genes: 1590_._612_._peg_._189

13. ATP:thymidine 5'-phosphotransferase, EC 2.7.1.21
   ATP + Thymidine <-> ADP + H+ + dTMP  (cytosol)
   Genes: 1590_._612_._peg_._881

14. ATP:dTMP phosphotransferase, EC 2.7.4.12, 2.7.4.13, 2.7.4.9
   ATP + H+ + dTMP <-> ADP + dTDP  (cytosol)
   Genes: 1590_._612_._peg_._2204

15. ATP:dTDP phosphotransferase, EC 2.7.4.6
   ATP + dTDP <-> ADP + TTP  (cytosol)
   Genes: 1590_._612_._peg_._1458

16. 2'-Deoxyuridine 5'-diphosphate:oxidized-thioredoxin 2'-oxidoreductase, EC 1.17.4.1
   UDP + trdrd -> H2O + dUDP + trdox  (cytosol)
   Genes: 1590_._612_._peg_._2218 and 1590_._612_._peg_._2219 and 1590_._612_._peg_._2958

17. ATP:CDP phosphotransferase, EC 2.7.4.6
   ATP + CDP <-> ADP + CTP  (cytosol)
   Genes: 1590_._612_._peg_._1458

18. UTP:ammonia ligase(ADP-forming), EC 6.3.4.2
   ATP + NH3 + UTP <-> ADP + Phosphate + CTP + 2 H+  (cytosol)
   Genes: 1590_._612_._peg_._1921 or 1590_._612_._peg_._2131

19. dCMP aminohydrolase, EC 3.5.4.12
   H2O + H+ + dCMP -> NH3 + dUMP  (cytosol)
   Genes: 1590_._612_._peg_._1178

20. Orotidine-5'-phosphate:diphosphate phospho-alpha-D-ribosyl-transferase, EC 2.4.2.10
   PRPP + Orotate -> PPi + H+ + Orotidylic acid  (cytosol)
   Genes: 1590_._612_._peg_._2979 or (1590_._612_._peg_._3002 or 1590_._612_._peg_._3003)

21. orotidine-5'-phosphate carboxy-lyase (UMP-forming), EC 4.1.1.23
   H+ + Orotidylic acid -> CO2 + UMP  (cytosol)
   Genes: 1590_._612_._peg_._2980

22. GTP:uridine 5'-phosphotransferase, EC 2.7.1.48
   GTP + Uridine <-> GDP + H+ + UMP  (cytosol)
   Genes: 1590_._612_._peg_._698

23. ATP:UMP phosphotransferase, EC 2.7.4.14, 2.7.4.22, 2.7.4.4
   ATP + H+ + UMP <-> ADP + UDP  (cytosol)
   Genes: 1590_._612_._peg_._1038 or 1590_._612_._peg_._424

24. ATP:uridine 5'-phosphotransferase, EC 2.7.1.48
   ATP + Uridine <-> ADP + H+ + UMP  (cytosol)
   Genes: 1590_._612_._peg_._698

25. ITP:uridine 5'-phosphotransferase, EC 2.7.1.48
   ITP + Uridine <-> H+ + IDP + UMP  (cytosol)
   Genes: 1590_._612_._peg_._698

26. ITP:cytidine 5'-phosphotransferase, EC 2.7.1.48
   ITP + Cytidine <-> CMP + H+ + IDP  (cytosol)
   Genes: 1590_._612_._peg_._176 or 1590_._612_._peg_._177

27. (S)-Dihydroorotate amidohydrolase, EC 3.5.2.3
   H2O + S-Dihydroorotate <-> H+ + N-Carbamoyl-L-aspartate  (cytosol)
   Genes: 1590_._612_._peg_._2984

28. GTP:cytidine 5'-phosphotransferase, EC 2.7.1.-, 2.7.1.48
   GTP + Cytidine <-> GDP + CMP + H+  (cytosol)
   Genes: 1590_._612_._peg_._698

29. 2',3'-Cyclic CMP 3'-nucleotidohydrolase, EC 3.1.4.16
   H2O + 2',3'-Cyclic CMP -> H+ + 3'-CMP  (cytosol)
   Genes: 1590_._612_._peg_._2404

30. 5,6-Dihydrouracil:NAD+ oxidoreductase, EC 1.3.1.1
   NAD + Hydrouracil <-> NADH + H+ + Uracil  (cytosol)
   Genes: 1590_._612_._peg_._42 or 1590_._612_._peg_._43

31. uracil hydro-lyase (adding D-ribose 5-phosphate;pseudouridine-5'-phosphate-forming), EC 3.2.-.-, 4.2.1.70
   Uracil + ribose-5-phosphate -> H2O + Pseudouridine 5'-phosphate  (cytosol)
   Genes: (1590_._612_._peg_._170 or 1590_._612_._peg_._171) and 1590_._612_._peg_._266 and 1590_._612_._peg_._785

32. UMP:diphosphate phospho-alpha-D-ribosyltransferase, EC 2.4.2.9
   Uracil + PRPP -> PPi + H+ + UMP  (cytosol)
   Genes: (1590_._612_._peg_._265 or 1590_._612_._peg_._2986) and 1590_._612_._peg_._876

33. 2',3'-Cyclic UMP 3'-nucleotidohydrolase, EC 3.1.4.16
   H2O + 2',3'-Cyclic UMP -> H+ + 3'-UMP  (cytosol)
   Genes: 1590_._612_._peg_._2404

34. hydrogen-carbonate:L-glutamine amido-ligase (ADP-forming, carbamate-phosphorylating), EC 6.3.5.5
   H2O + 2 ATP + L-Glutamine + H2CO3 -> 2 ADP + Phosphate + L-Glutamate + 2 H+ + Carbamoylphosphate  (cytosol)
   Genes: (1590_._612_._peg_._1859 or 1590_._612_._peg_._264 or 1590_._612_._peg_._2983) and (1590_._612_._peg_._1860 or 1590_._612_._peg_._263 or 1590_._612_._peg_._2982)

35. Carbamoyl-phosphate:L-aspartate carbamoyltransferase, EC 2.1.3.2
   L-Aspartate + Carbamoylphosphate -> Phosphate + H+ + N-Carbamoyl-L-aspartate  (cytosol)
   Genes: 1590_._612_._peg_._2985

36. ATP:cytidine 5'-phosphotransferase, EC 2.7.1.-, 2.7.1.213, 2.7.1.48
   ATP + Cytidine <-> ADP + CMP + H+  (cytosol)
   Genes: 1590_._612_._peg_._698

37. Deoxycytidine aminohydrolase, EC 3.5.4.14, 3.5.4.5
   H2O + H+ + Deoxycytidine -> NH3 + Deoxyuridine  (cytosol)
   Genes: 1590_._612_._peg_._436

38. Cytidine aminohydrolase, EC 3.5.4.5
   H2O + H+ + Cytidine -> NH3 + Uridine  (cytosol)
   Genes: 1590_._612_._peg_._436

39. 5,6-Dihydrothymine:NAD+ oxidoreductase, EC 1.3.1.1
   NAD + Dihydrothymine <-> NADH + H+ + Thymine  (cytosol)
   Genes: 1590_._612_._peg_._42 or 1590_._612_._peg_._43

40. ATP:UDP phosphotransferase, EC 2.7.4.6
   ATP + UDP <-> ADP + UTP  (cytosol)
   Genes: 1590_._612_._peg_._1458

41. UTP:L-glutamine amido-ligase (ADP-forming), EC 6.3.4.2
   H2O + ATP + L-Glutamine + UTP -> ADP + Phosphate + L-Glutamate + CTP + 2 H+  (cytosol)
   Genes: 1590_._612_._peg_._1921 or 1590_._612_._peg_._2131

42. UTP:cytidine 5'-phosphotransferase, EC 2.7.1.48
   UTP + Cytidine <-> UDP + CMP + H+  (cytosol)
   Genes: 1590_._612_._peg_._698